435590.9.PATRIC.KEGGprot.bhi (csbl/cdifficile_diet_interactions): Propanoate metabolism
Organism: an organism or community that the file does not name
7 reactions and 7 genes.
The model file names no subsystems; reactions are grouped by the subsystem or pathway that their identifiers have in BiGG, VMH, KEGG or MetaCyc, so a group may be only a fragment of its pathway.
The model names genes by KEGG entries, such as bvu:BVU_1251. These are probably homologs, not this organism's own genes.

1. Propane-1,2-diol:NAD+ oxidoreductase (rxn01615_c), EC 1.1.1.77
   1,2-Propanediol + NAD ⇌ L-Lactaldehyde + NADH + H+  (cytosol)
   Genes: bvu:BVU_1251

2. ATP:propanoate adenyltransferase (rxn35418_c), EC 6.2.1.1, 6.2.1.17
   Propionate + ATP → Propionyladenylate + PPi  (cytosol)
   Genes: rch:RUM_09930 or bvu:BVU_0574

3. Propionyladenylate:Coa Propionyltransferase (rxn35424_c), EC 6.2.1.1, 6.2.1.17
   CoA + Propionyladenylate ⇌ AMP + H+ + Propionyl-CoA  (cytosol)
   Genes: rch:RUM_09930 or bvu:BVU_0574

4. PTAALT-RXN (rxn28107_c), EC 2.3.1.-, 2.3.1.222, 2.3.1.8
   Phosphate + Propionyl-CoA ⇌ Propionyl phosphate + CoA  (cytosol)
   Genes: bvu:BVU_0523

5. ATP:propanoate phosphotransferase (rxn28091_c), EC 2.7.2.1, 2.7.2.15
   ATP + Propionate ⇌ ADP + Propionyl phosphate  (cytosol)
   Genes: bvu:BVU_0524

6. Glycerone-Phosphate Phosphate-Lyase (Methylglyoxal-Forming) (rxn00748_c), EC 4.2.3.3
   Glycerone-phosphate → Phosphate + 2-Oxopropanal  (cytosol)
   Genes: bth:BT_1098

7. R02528 (rxn26078_c), EC 1.1.1.-
   NADPH + H+ + 2-Oxopropanal ⇌ Acetol + NADP  (cytosol)
   Genes: bvu:BVU_0200

Genes: bvu:BVU_1251, rch:RUM_09930, bvu:BVU_0574, bvu:BVU_0523, bth:BT_1098, bvu:BVU_0200, bvu:BVU_0524